One subsystem of AGORA2 Bacteroides vulgatus ATCC 8482, a genome-scale metabolic model of Bacteroides vulgatus ATCC 8482, version 2.01: 636 reactions (part 3 of 3).

reaction | equation | compartment | EC | gene rule | PMID
Nitrosochloramphenicol diffusion extracellular to periplasm | Nitrosochloramphenicol [extracellular space] <-> Nitrosochloramphenicol [periplasm] | several | - | - | -
Nitrosochloramphenicol transport, reversible, hypothetical reaction, periplasmatic | Nitrosochloramphenicol [periplasm] <-> Nitrosochloramphenicol [cytosol] | several | - | - | -
Neoprontosil diffusion extracellular to periplasm | Neoprontosil [extracellular space] <-> Neoprontosil [periplasm] | several | - | - | -
Neoprontosil transport via proton symport, periplasmatic | H+ [periplasm] + Neoprontosil [periplasm] <-> H+ [cytosol] + Neoprontosil [cytosol] | several | - | - | -
Transport of Ammonium ion, periplasmatic | Ammonium [periplasm] <-> Ammonium [cytosol] | several | - | - | -
Ammonium diffusion extracellular to periplasm | Ammonium [extracellular space] <-> Ammonium [periplasm] | several | - | - | -
Nisoldipine (M5) Glucuronide diffusion extracellular to periplasm | Nisoldipine (M5) Glucuronide [extracellular space] <-> Nisoldipine (M5) Glucuronide [periplasm] | several | - | - | -
Nisoldipine (M5) diffusion extracellular to periplasm | Nisoldipine (M5) [extracellular space] <-> Nisoldipine (M5) [periplasm] | several | - | - | -
Norverapamil Glucuronide diffusion extracellular to periplasm | Norverapamil Glucuronide [extracellular space] <-> Norverapamil Glucuronide [periplasm] | several | - | - | -
Norverapamil diffusion extracellular to periplasm | Norverapamil [extracellular space] <-> Norverapamil [periplasm] | several | - | - | -
Nitrazepam, Benzalin, Neozepam diffusion extracellular to periplasm | Nitrazepam, Benzalin, Neozepam [extracellular space] <-> Nitrazepam, Benzalin, Neozepam [periplasm] | several | - | - | -
Nitrazepam transport, reversible, hypothetical reaction, periplasmatic | Nitrazepam, Benzalin, Neozepam [periplasm] <-> Nitrazepam, Benzalin, Neozepam [cytosol] | several | - | - | -
N-Hydroxylated Phenacetin Glucuronide diffusion extracellular to periplasm | N-Hydroxylated Phenacetin Glucuronide [extracellular space] <-> N-Hydroxylated Phenacetin Glucuronide [periplasm] | several | - | - | -
N-Hydroxylated Phenacetin diffusion extracellular to periplasm | N-Hydroxylated Phenacetin [extracellular space] <-> N-Hydroxylated Phenacetin [periplasm] | several | - | - | -
O2 diffusion extracellular to periplasm | O2 [extracellular space] <-> O2 [periplasm] | several | - | - | -
O2 Transport (Diffusion), periplasmatic | O2 [periplasm] <-> O2 [cytosol] | several | - | - | -
O-Desmethylepigalantamine Glucuronide diffusion extracellular to periplasm | O-Desmethylepigalantamine Glucuronide [extracellular space] <-> O-Desmethylepigalantamine Glucuronide [periplasm] | several | - | - | -
O-Desmethylepigalantamine diffusion extracellular to periplasm | O-Desmethylepigalantamine [extracellular space] <-> O-Desmethylepigalantamine [periplasm] | several | - | - | -
O-Desmethylgalantamine Glucuronide diffusion extracellular to periplasm | O-Desmethylgalantamine Glucuronide [extracellular space] <-> O-Desmethylgalantamine Glucuronide [periplasm] | several | - | - | -
O-Desmethylgalantamine diffusion extracellular to periplasm | O-Desmethylgalantamine [extracellular space] <-> O-Desmethylgalantamine [periplasm] | several | - | - | -
Etravarine Monohydroxylated Glucuronide (M7) diffusion extracellular to periplasm | Etravarine Monohydroxylated Glucuronide (M7) [extracellular space] <-> Etravarine Monohydroxylated Glucuronide (M7) [periplasm] | several | - | - | -
Etravarine Monohydroxylated (M1, M2, M3) diffusion extracellular to periplasm | Etravarine Monohydroxylated (M1, M2, M3) [extracellular space] <-> Etravarine Monohydroxylated (M1, M2, M3) [periplasm] | several | - | - | -
Phenobarbital O-Glucuronide diffusion extracellular to periplasm | Phenobarbital O-Glucuronide [extracellular space] <-> Phenobarbital O-Glucuronide [periplasm] | several | - | - | -
P-Hydroxyphenobarbital diffusion extracellular to periplasm | P-Hydroxyphenobarbital [extracellular space] <-> P-Hydroxyphenobarbital [periplasm] | several | - | - | -
Olsalazine diffusion extracellular to periplasm | Olsalazine [extracellular space] <-> Olsalazine [periplasm] | several | - | - | -
Olsalazine transport via proton symport, periplasmatic | H+ [periplasm] + Olsalazine [periplasm] <-> H+ [cytosol] + Olsalazine [cytosol] | several | - | - | -
Lead diffusion extracellular to periplasm | Lead [extracellular space] <-> Lead [periplasm] | several | - | - | -
Lead (Pb+2) ABC transporter, periplasmatic | ATP [cytosol] + H2O [cytosol] + Lead [cytosol] -> ADP [cytosol] + H+ [cytosol] + Lead [periplasm] + phosphate [cytosol] | several | - | - | -
p-Cresol diffusion extracellular to periplasm | p-Cresol [extracellular space] <-> p-Cresol [periplasm] | several | - | - | -
p-cresol transport via proton symport, periplasmatic | H+ [periplasm] + p-Cresol [periplasm] <-> H+ [cytosol] + p-Cresol [cytosol] | several | - | - | -
Protoheme diffusion extracellular to periplasm | Protoheme [extracellular space] <-> Protoheme [periplasm] | several | - | - | -
Heme transport via ABC system, periplasmatic | ATP [cytosol] + H2O [cytosol] + Protoheme [periplasm] -> ADP [cytosol] + H+ [cytosol] + Protoheme [cytosol] + phosphate [cytosol] | several | - | - | -
3-(3-Hydroxyphenyl)Propionate Glucuronide diffusion extracellular to periplasm | 3-(3-Hydroxyphenyl)Propionate Glucuronide [extracellular space] <-> 3-(3-Hydroxyphenyl)Propionate Glucuronide [periplasm] | several | - | - | -
p-hydroxyphenylpropionic acid diffusion extracellular to periplasm | p-hydroxyphenylpropionic acid [extracellular space] <-> p-hydroxyphenylpropionic acid [periplasm] | several | - | - | -
Phenacetin Glucuronide diffusion extracellular to periplasm | Phenacetin Glucuronide [extracellular space] <-> Phenacetin Glucuronide [periplasm] | several | - | - | -
Pimelate diffusion extracellular to periplasm | Pimelate [extracellular space] <-> Pimelate [periplasm] | several | - | - | -
pimelate transport via diffusion, reversible, periplasmatic | Pimelate [periplasm] <-> Pimelate [cytosol] | several | - | - | -
phosphate transport via ABC system, periplasmatic | ATP [cytosol] + H2O [cytosol] + phosphate [periplasm] -> ADP [cytosol] + H+ [cytosol] + 2 phosphate [cytosol] | several | - | - | -
PIt6b irreversible, periplasmatic | H+ [periplasm] + phosphate [periplasm] -> H+ [cytosol] + phosphate [cytosol] | several | - | - | -
PIt7ir, periplasmatic | 3 Sodium [periplasm] + phosphate [periplasm] -> 3 Sodium [cytosol] + phosphate [cytosol] | several | - | - | -
hydrogenphosphate diffusion extracellular to periplasm | phosphate [extracellular space] <-> phosphate [periplasm] | several | - | - | -
Propionate transport via proton symport reversible, periplasmatic | H+ [cytosol] + Propionate [cytosol] <-> H+ [periplasm] + Propionate [periplasm] | several | - | - | -
propionate diffusion extracellular to periplasm | Propionate [extracellular space] <-> Propionate [periplasm] | several | - | - | -
Diphosphate export via proton symport, periplasmatic | H+ [cytosol] + Diphosphate [cytosol] -> H+ [periplasm] + Diphosphate [periplasm] | several | - | - | -
Diphosphate diffusion extracellular to periplasm | Diphosphate [extracellular space] <-> Diphosphate [periplasm] | several | - | - | -
Probenecid Acyl Beta-D-Glucuronide diffusion extracellular to periplasm | Probenecid Acyl Beta-D-Glucuronide [extracellular space] <-> Probenecid Acyl Beta-D-Glucuronide [periplasm] | several | - | - | -
Probenecid diffusion extracellular to periplasm | Probenecid [extracellular space] <-> Probenecid [periplasm] | several | - | - | -
Prontosil Glucuronide diffusion extracellular to periplasm | Prontosil Glucuronide [extracellular space] <-> Prontosil Glucuronide [periplasm] | several | - | - | -
Prontosil diffusion extracellular to periplasm | Prontosil [extracellular space] <-> Prontosil [periplasm] | several | - | - | -
Prontosil transport via proton symport, periplasmatic | H+ [periplasm] + Prontosil [periplasm] <-> H+ [cytosol] + Prontosil [cytosol] | several | - | - | -
Propranolol Glucuronide diffusion extracellular to periplasm | Propranolol Glucuronide [extracellular space] <-> Propranolol Glucuronide [periplasm] | several | - | - | -
Propranolol diffusion extracellular to periplasm | Propranolol [extracellular space] <-> Propranolol [periplasm] | several | - | - | -
L-proline diffusion extracellular to periplasm | L-proline [extracellular space] <-> L-proline [periplasm] | several | - | - | -
L-proline transport via ABC system, periplasmatic | ATP [cytosol] + H2O [cytosol] + L-proline [periplasm] -> ADP [cytosol] + H+ [cytosol] + phosphate [cytosol] + L-proline [cytosol] | several | - | - | -
Paroxetine Mii Glucuronide diffusion extracellular to periplasm | Paroxetine Mii Glucuronide [extracellular space] <-> Paroxetine Mii Glucuronide [periplasm] | several | - | - | -
Paroxetine Mii diffusion extracellular to periplasm | Paroxetine Mii [extracellular space] <-> Paroxetine Mii [periplasm] | several | - | - | -
Paroxetine Mi Glucuronide diffusion extracellular to periplasm | Paroxetine Mi Glucuronide [extracellular space] <-> Paroxetine Mi Glucuronide [periplasm] | several | - | - | -
Paroxetine Mi diffusion extracellular to periplasm | Paroxetine Mi [extracellular space] <-> Paroxetine Mi [periplasm] | several | - | - | -
Putrescine diffusion extracellular to periplasm | Putrescine [extracellular space] <-> Putrescine [periplasm] | several | - | - | -
Putrescine-ABC transport, periplasmatic | ATP [cytosol] + H2O [cytosol] + Putrescine [periplasm] -> ADP [cytosol] + H+ [cytosol] + phosphate [cytosol] + Putrescine [cytosol] | several | 3.6.3.31 | - | -
putrescine excretion (cytosol to extracellular), periplasmatic | Putrescine [cytosol] -> Putrescine [periplasm] | several | - | - | -
pitavastatin-glucuronide diffusion extracellular to periplasm | pitavastatin-glucuronide [extracellular space] <-> pitavastatin-glucuronide [periplasm] | several | - | - | -
pitavastatin diffusion extracellular to periplasm | pitavastatin [extracellular space] <-> pitavastatin [periplasm] | several | - | - | -
pravastatin glucuronide diffusion extracellular to periplasm | pravastatin glucuronide [extracellular space] <-> pravastatin glucuronide [periplasm] | several | - | - | -
pravastatin diffusion extracellular to periplasm | pravastatin [extracellular space] <-> pravastatin [periplasm] | several | - | - | -
Pyridoxamine diffusion extracellular to periplasm | Pyridoxamine [extracellular space] <-> Pyridoxamine [periplasm] | several | - | - | -
Transport of Pyridoxamine via Diffusion, periplasmatic | Pyridoxamine [periplasm] <-> Pyridoxamine [cytosol] | several | - | - | -
Pyridoxine diffusion extracellular to periplasm | Pyridoxine [extracellular space] <-> Pyridoxine [periplasm] | several | - | - | -
Transport of Pyridoxine via Diffusion, periplasmatic | Pyridoxine [periplasm] <-> Pyridoxine [cytosol] | several | - | - | -
Pyridoxal diffusion extracellular to periplasm | Pyridoxal [extracellular space] <-> Pyridoxal [periplasm] | several | - | - | -
Transport of Pyridoxal , periplasmatic | Pyridoxal [periplasm] <-> Pyridoxal [cytosol] | several | - | - | -
Ubiquinone-8 uptake via ABC transporter, periplasmatic | ATP [cytosol] + H2O [cytosol] + Ubiquinone-8 [periplasm] -> ADP [cytosol] + H+ [cytosol] + phosphate [cytosol] + Ubiquinone-8 [cytosol] | several | - | - | -
Ubiquinone-8 diffusion extracellular to periplasm | Ubiquinone-8 [extracellular space] <-> Ubiquinone-8 [periplasm] | several | - | - | -
Lactam N-Glucuronide Of R406 diffusion extracellular to periplasm | Lactam N-Glucuronide Of R406 [extracellular space] <-> Lactam N-Glucuronide Of R406 [periplasm] | several | - | - | -
R406 diffusion extracellular to periplasm | R406 [extracellular space] <-> R406 [periplasm] | several | - | - | -
Glucuronide R529 diffusion extracellular to periplasm | Glucuronide R529 [extracellular space] <-> Glucuronide R529 [periplasm] | several | - | - | -
R529 diffusion extracellular to periplasm | R529 [extracellular space] <-> R529 [periplasm] | several | - | - | -
R788 (Fostamatinib) diffusion extracellular to periplasm | R788 (Fostamatinib) [extracellular space] <-> R788 (Fostamatinib) [periplasm] | several | - | - | -
Raffinose diffusion extracellular to periplasm | Raffinose [extracellular space] <-> Raffinose [periplasm] | several | - | - | -
raffinose transport via ABC system (import), periplasmatic | ATP [cytosol] + H2O [cytosol] + Raffinose [periplasm] -> ADP [cytosol] + H+ [cytosol] + phosphate [cytosol] + Raffinose [cytosol] | several | - | - | -
regorafenib-N-?î?Ö-glucuronide diffusion extracellular to periplasm | regorafenib-N-ß-glucuronide [extracellular space] <-> regorafenib-N-ß-glucuronide [periplasm] | several | - | - | -
Regorafenib diffusion extracellular to periplasm | Regorafenib [extracellular space] <-> Regorafenib [periplasm] | several | - | - | -
Repaglinide Acyl-Beta-D-Glucuronide diffusion extracellular to periplasm | Repaglinide Acyl-Beta-D-Glucuronide [extracellular space] <-> Repaglinide Acyl-Beta-D-Glucuronide [periplasm] | several | - | - | -
Repaglinide diffusion extracellular to periplasm | Repaglinide [extracellular space] <-> Repaglinide [periplasm] | several | - | - | -
D-ribose diffusion extracellular to periplasm | D-ribose [extracellular space] <-> D-ribose [periplasm] | several | - | - | -
D-ribose transport via ABC system, periplasmatic | ATP [cytosol] + H2O [cytosol] + D-ribose [periplasm] -> ADP [cytosol] + H+ [cytosol] + phosphate [cytosol] + D-ribose [cytosol] | several | 3.6.3.17 | - | -
D-ribose transport out via ABC system, periplasmatic | ATP [cytosol] + H2O [cytosol] + D-ribose [cytosol] -> ADP [cytosol] + H+ [cytosol] + phosphate [cytosol] + D-ribose [periplasm] | several | - | - | -
L-Rhamnose diffusion extracellular to periplasm | L-Rhamnose [extracellular space] <-> L-Rhamnose [periplasm] | several | - | - | -
L-rhamnose transport via proton symport, periplasmatic | H+ [periplasm] + L-Rhamnose [periplasm] <-> H+ [cytosol] + L-Rhamnose [cytosol] | several | - | - | -
SKF 104557 Carbamyl Glucuronide diffusion extracellular to periplasm | SKF 104557 Carbamyl Glucuronide [extracellular space] <-> SKF 104557 Carbamyl Glucuronide [periplasm] | several | - | - | -
SKF 104557  (N-Despropyl Ropinirole) diffusion extracellular to periplasm | SKF 104557 (N-Despropyl Ropinirole) [extracellular space] <-> SKF 104557 (N-Despropyl Ropinirole) [periplasm] | several | - | - | -
SKF 96990 Glucuronide diffusion extracellular to periplasm | SKF 96990 Glucuronide [extracellular space] <-> SKF 96990 Glucuronide [periplasm] | several | - | - | -
SKF 96990 diffusion extracellular to periplasm | SKF 96990 [extracellular space] <-> SKF 96990 [periplasm] | several | - | - | -
SKF 89124 Glucuronide diffusion extracellular to periplasm | SKF 89124 Glucuronide [extracellular space] <-> SKF 89124 Glucuronide [periplasm] | several | - | - | -
Hydroxy Ropinirole diffusion extracellular to periplasm | Hydroxy Ropinirole [extracellular space] <-> Hydroxy Ropinirole [periplasm] | several | - | - | -
rosuvastatin-glucuronide diffusion extracellular to periplasm | rosuvastatin-glucuronide [extracellular space] <-> rosuvastatin-glucuronide [periplasm] | several | - | - | -
rosuvastatin diffusion extracellular to periplasm | rosuvastatin [extracellular space] <-> rosuvastatin [periplasm] | several | - | - | -
R-6-Hydroxywarfarin Glucuronate diffusion extracellular to periplasm | R-6-Hydroxywarfarin Glucuronate [extracellular space] <-> R-6-Hydroxywarfarin Glucuronate [periplasm] | several | - | - | -
R-6-Hydroxywarfarin diffusion extracellular to periplasm | R-6-Hydroxywarfarin [extracellular space] <-> R-6-Hydroxywarfarin [periplasm] | several | - | - | -
R-7-Hydroxy Warfarin Glucuronate diffusion extracellular to periplasm | R-7-Hydroxy Warfarin Glucuronate [extracellular space] <-> R-7-Hydroxy Warfarin Glucuronate [periplasm] | several | - | - | -
R-7-Hydroxywarfarin diffusion extracellular to periplasm | R-7-Hydroxywarfarin [extracellular space] <-> R-7-Hydroxywarfarin [periplasm] | several | - | - | -
R-8-Hydroxywarfarin Glucuronate diffusion extracellular to periplasm | R-8-Hydroxywarfarin Glucuronate [extracellular space] <-> R-8-Hydroxywarfarin Glucuronate [periplasm] | several | - | - | -
R-8-Hydroxywarfarin diffusion extracellular to periplasm | R-8-Hydroxywarfarin [extracellular space] <-> R-8-Hydroxywarfarin [periplasm] | several | - | - | -
Sulfanilamide diffusion extracellular to periplasm | Sulfanilamide [extracellular space] <-> Sulfanilamide [periplasm] | several | - | - | -
Sulfanilamide transport via proton symport, periplasmatic | H+ [periplasm] + Sulfanilamide [periplasm] <-> H+ [cytosol] + Sulfanilamide [cytosol] | several | - | - | -
Sb-611855 (Intermediate Of M3) diffusion extracellular to periplasm | Sb-611855 (Intermediate Of M3) [extracellular space] <-> Sb-611855 (Intermediate Of M3) [periplasm] | several | - | - | -
Sb_Y (Intermediate Of M4) diffusion extracellular to periplasm | Sb_Y (Intermediate Of M4) [extracellular space] <-> Sb_Y (Intermediate Of M4) [periplasm] | several | - | - | -
SCH 488128 diffusion extracellular to periplasm | SCH 488128 [extracellular space] <-> SCH 488128 [periplasm] | several | - | - | -
SCH 57871 Glucuronide diffusion extracellular to periplasm | SCH 57871 Glucuronide [extracellular space] <-> SCH 57871 Glucuronide [periplasm] | several | - | - | -
SCH 57871 diffusion extracellular to periplasm | SCH 57871 [extracellular space] <-> SCH 57871 [periplasm] | several | - | - | -
protein-linked serine or threonine residue (O-glycosylation site) diffusion extracellular to periplasm | protein-linked serine or threonine residue (O-glycosylation site) [extracellular space] <-> protein-linked serine or threonine residue (O-glycosylation site) [periplasm] | several | - | - | -
Nw 1689 Acyl Glucuronide diffusion extracellular to periplasm | Nw 1689 Acyl Glucuronide [extracellular space] <-> Nw 1689 Acyl Glucuronide [periplasm] | several | - | - | -
Nw 1689 (N-Dealkylated Safinamide) diffusion extracellular to periplasm | Nw 1689 (N-Dealkylated Safinamide) [extracellular space] <-> Nw 1689 (N-Dealkylated Safinamide) [periplasm] | several | - | - | -
Sulfathiazole Glucuronide diffusion extracellular to periplasm | Sulfathiazole Glucuronide [extracellular space] <-> Sulfathiazole Glucuronide [periplasm] | several | - | - | -
Sulfathiazole diffusion extracellular to periplasm | Sulfathiazole [extracellular space] <-> Sulfathiazole [periplasm] | several | - | - | -
Siroheme diffusion extracellular to periplasm | Siroheme [extracellular space] <-> Siroheme [periplasm] | several | - | - | -
Siroheme transport via ABC system, periplasmatic | ATP [cytosol] + H2O [cytosol] + Siroheme [periplasm] -> ADP [cytosol] + H+ [cytosol] + phosphate [cytosol] + Siroheme [cytosol] | several | - | - | -
simvastatin-acyl-glucuronide diffusion extracellular to periplasm | simvastatin-acyl-glucuronide [extracellular space] <-> simvastatin-acyl-glucuronide [periplasm] | several | - | - | -
2-Sulfamoylacetylphenol Glucuronide diffusion extracellular to periplasm | 2-Sulfamoylacetylphenol Glucuronide [extracellular space] <-> 2-Sulfamoylacetylphenol Glucuronide [periplasm] | several | - | - | -
2-Sulfamoylacetylphenol diffusion extracellular to periplasm | 2-Sulfamoylacetylphenol [extracellular space] <-> 2-Sulfamoylacetylphenol [periplasm] | several | - | - | -
simvastatin dihydroxy acid form diffusion extracellular to periplasm | simvastatin dihydroxy acid form [extracellular space] <-> simvastatin dihydroxy acid form [periplasm] | several | - | - | -
SN38 glucuronide diffusion extracellular to periplasm | SN38 glucuronide [extracellular space] <-> SN38 glucuronide [periplasm] | several | - | - | -
SN-38 diffusion extracellular to periplasm | SN-38 [extracellular space] <-> SN-38 [periplasm] | several | - | - | -
sulfate diffusion extracellular to periplasm | sulfate [extracellular space] <-> sulfate [periplasm] | several | - | - | -
sulfate transport in via proton symport, periplasmatic | H+ [periplasm] + sulfate [periplasm] <-> H+ [cytosol] + sulfate [cytosol] | several | - | - | -
Spermidine diffusion extracellular to periplasm | Spermidine [extracellular space] <-> Spermidine [periplasm] | several | - | - | -
spermidine transport via ABC system, periplasmatic | ATP [cytosol] + H2O [cytosol] + Spermidine [periplasm] -> ADP [cytosol] + H+ [cytosol] + phosphate [cytosol] + Spermidine [cytosol] | several | 3.6.3.31 | - | -
Sulfinpyrazone Glucuronide diffusion extracellular to periplasm | Sulfinpyrazone Glucuronide [extracellular space] <-> Sulfinpyrazone Glucuronide [periplasm] | several | - | - | -
Sulfinpyrazone Sulfone Glucuronide diffusion extracellular to periplasm | Sulfinpyrazone Sulfone Glucuronide [extracellular space] <-> Sulfinpyrazone Sulfone Glucuronide [periplasm] | several | - | - | -
Sulfinpyrazone Sulfone diffusion extracellular to periplasm | Sulfinpyrazone Sulfone [extracellular space] <-> Sulfinpyrazone Sulfone [periplasm] | several | - | - | -
Sulfinpyrazone diffusion extracellular to periplasm | Sulfinpyrazone [extracellular space] <-> Sulfinpyrazone [periplasm] | several | - | - | -
Sorivudine diffusion extracellular to periplasm | Sorivudine [extracellular space] <-> Sorivudine [periplasm] | several | - | - | -
Sorivudine transport in via proton symport, periplasmatic | H+ [periplasm] + Sorivudine [periplasm] -> H+ [cytosol] + Sorivudine [cytosol] | several | - | - | -
Sulfasalazine diffusion extracellular to periplasm | Sulfasalazine [extracellular space] <-> Sulfasalazine [periplasm] | several | - | - | -
Sulfasalazine transport via proton symport, periplasmatic | H+ [periplasm] + Sulfasalazine [periplasm] <-> H+ [cytosol] + Sulfasalazine [cytosol] | several | - | - | -
Sitagliptin M3 (Ether Glucuronide Conjugate Of A Hydroxylated Derivative) diffusion extracellular to periplasm | Sitagliptin M3 (Ether Glucuronide Conjugate Of A Hydroxylated Derivative) [extracellular space] <-> Sitagliptin M3 (Ether Glucuronide Conjugate Of A Hydroxylated Derivative) [periplasm] | several | - | - | -
Sitagliptin M4 (N-Carbomyl Glucuronide Conjugate) diffusion extracellular to periplasm | Sitagliptin M4 (N-Carbomyl Glucuronide Conjugate) [extracellular space] <-> Sitagliptin M4 (N-Carbomyl Glucuronide Conjugate) [periplasm] | several | - | - | -
Sitagliptin diffusion extracellular to periplasm | Sitagliptin [extracellular space] <-> Sitagliptin [periplasm] | several | - | - | -
sialyl-Tn antigen diffusion extracellular to periplasm | sialyl-Tn antigen [extracellular space] <-> sialyl-Tn antigen [periplasm] | several | - | - | -
Stachyose diffusion extracellular to periplasm | Stachyose [extracellular space] <-> Stachyose [periplasm] | several | - | - | -
stachyose transport via ABC system (import), periplasmatic | ATP [cytosol] + H2O [cytosol] + Stachyose [periplasm] -> ADP [cytosol] + H+ [cytosol] + phosphate [cytosol] + Stachyose [cytosol] | several | - | - | -
sialyl-T antigen diffusion extracellular to periplasm | sialyl-T antigen [extracellular space] <-> sialyl-T antigen [periplasm] | several | - | - | -
Succinate diffusion extracellular to periplasm | Succinate [extracellular space] <-> Succinate [periplasm] | several | - | - | -
succinate transport via proton symport, periplasmatic | H+ [periplasm] + Succinate [periplasm] <-> H+ [cytosol] + Succinate [cytosol] | several | - | - | -
Sucrose diffusion extracellular to periplasm | Sucrose [extracellular space] <-> Sucrose [periplasm] | several | - | - | -
sucrose transport in via proton symport, periplasmatic | H+ [periplasm] + Sucrose [periplasm] -> H+ [cytosol] + Sucrose [cytosol] | several | - | - | -
Sulfapyridine diffusion extracellular to periplasm | Sulfapyridine [extracellular space] <-> Sulfapyridine [periplasm] | several | - | - | -
Sulfapyridine transport via proton symport, periplasmatic | H+ [periplasm] + Sulfapyridine [periplasm] <-> H+ [cytosol] + Sulfapyridine [cytosol] | several | - | - | -
S-4-Hydroxywarfarin Glucuronate diffusion extracellular to periplasm | S-4-Hydroxywarfarin Glucuronate [extracellular space] <-> S-4-Hydroxywarfarin Glucuronate [periplasm] | several | - | - | -
S-4-Hydroxywarfarin diffusion extracellular to periplasm | S-4-Hydroxywarfarin [extracellular space] <-> S-4-Hydroxywarfarin [periplasm] | several | - | - | -
S-6-Hydroxywarfarin Glucuronate diffusion extracellular to periplasm | S-6-Hydroxywarfarin Glucuronate [extracellular space] <-> S-6-Hydroxywarfarin Glucuronate [periplasm] | several | - | - | -
S-6-Hydroxywarfarin diffusion extracellular to periplasm | S-6-Hydroxywarfarin [extracellular space] <-> S-6-Hydroxywarfarin [periplasm] | several | - | - | -
1,2,4-Triaminobenzene diffusion extracellular to periplasm | 1,2,4-Triaminobenzene [extracellular space] <-> 1,2,4-Triaminobenzene [periplasm] | several | - | - | -
1 2 4-Triaminobenzene transport via proton symport, periplasmatic | H+ [periplasm] + 1,2,4-Triaminobenzene [periplasm] <-> H+ [cytosol] + 1,2,4-Triaminobenzene [cytosol] | several | - | - | -
N-(2-Methyl-3-Chlorophenyl)-Anthranilic Acid diffusion extracellular to periplasm | N-(2-Methyl-3-Chlorophenyl)-Anthranilic Acid [extracellular space] <-> N-(2-Methyl-3-Chlorophenyl)-Anthranilic Acid [periplasm] | several | - | - | -
Taurine diffusion extracellular to periplasm | Taurine [extracellular space] <-> Taurine [periplasm] | several | - | - | -
Taurocholate diffusion extracellular to periplasm | taurocholate [extracellular space] <-> taurocholate [periplasm] | several | - | - | -
taurochenodeoxycholate diffusion extracellular to periplasm | taurochenodeoxycholate [extracellular space] <-> taurochenodeoxycholate [periplasm] | several | - | - | -
Troglitazone Glucuronide diffusion extracellular to periplasm | Troglitazone Glucuronide [extracellular space] <-> Troglitazone Glucuronide [periplasm] | several | - | - | -
Troglitazone diffusion extracellular to periplasm | Troglitazone [extracellular space] <-> Troglitazone [periplasm] | several | - | - | -
thiomethyl-sulphoxide-conjugate-acetaminophen diffusion extracellular to periplasm | thiomethyl-sulphoxide-conjugate-acetaminophen [extracellular space] <-> thiomethyl-sulphoxide-conjugate-acetaminophen [periplasm] | several | - | - | -
Thymidine diffusion extracellular to periplasm | Thymidine [extracellular space] <-> Thymidine [periplasm] | several | - | - | -
Thymidine Transport in via Proton Symport Reversible, periplasmatic | H+ [periplasm] + Thymidine [periplasm] <-> H+ [cytosol] + Thymidine [cytosol] | several | - | - | -
Tolfenamic Acid 1A diffusion extracellular to periplasm | Tolfenamic Acid 1A [extracellular space] <-> Tolfenamic Acid 1A [periplasm] | several | - | - | -
Tolfenamic Acid 1B diffusion extracellular to periplasm | Tolfenamic Acid 1B [extracellular space] <-> Tolfenamic Acid 1B [periplasm] | several | - | - | -
Tolfenamic Acid 1X diffusion extracellular to periplasm | Tolfenamic Acid 1X [extracellular space] <-> Tolfenamic Acid 1X [periplasm] | several | - | - | -
Tolfenamic Acid 2A diffusion extracellular to periplasm | Tolfenamic Acid 2A [extracellular space] <-> Tolfenamic Acid 2A [periplasm] | several | - | - | -
Tolfenamic Acid 2 diffusion extracellular to periplasm | Tolfenamic Acid 2 [extracellular space] <-> Tolfenamic Acid 2 [periplasm] | several | - | - | -
Tolfenamic Acid 3 diffusion extracellular to periplasm | Tolfenamic Acid 3 [extracellular space] <-> Tolfenamic Acid 3 [periplasm] | several | - | - | -
Tolfenamic Acid 4 diffusion extracellular to periplasm | Tolfenamic Acid 4 [extracellular space] <-> Tolfenamic Acid 4 [periplasm] | several | - | - | -
N-(2-Hydroxymethyl-3-Chlorophenyl)-Anthranilic Acid  diffusion extracellular to periplasm | N-(2-Hydroxymethyl-3-Chlorophenyl)-Anthranilic Acid [extracellular space] <-> N-(2-Hydroxymethyl-3-Chlorophenyl)-Anthranilic Acid [periplasm] | several | - | - | -
N-(2-Hydroxymethyl-3-Chloro-4-Hydroxyphenyl)-Anthranilic Acid  diffusion extracellular to periplasm | N-(2-Hydroxymethyl-3-Chloro-4-Hydroxyphenyl)-Anthranilic Acid [extracellular space] <-> N-(2-Hydroxymethyl-3-Chloro-4-Hydroxyphenyl)-Anthranilic Acid [periplasm] | several | - | - | -
N-(2-Formyl-3-Chlorophenyl) Anthranilic Acid  diffusion extracellular to periplasm | N-(2-Formyl-3-Chlorophenyl) Anthranilic Acid [extracellular space] <-> N-(2-Formyl-3-Chlorophenyl) Anthranilic Acid [periplasm] | several | - | - | -
Tolfenamic Acid M4A diffusion extracellular to periplasm | Tolfenamic Acid M4A [extracellular space] <-> Tolfenamic Acid M4A [periplasm] | several | - | - | -
N-(2-Methyl-3- Chloro-4-Hydroxyphenyl)-Anthranilic Acid  diffusion extracellular to periplasm | N-(2-Methyl-3- Chloro-4-Hydroxyphenyl)-Anthranilic Acid [extracellular space] <-> N-(2-Methyl-3- Chloro-4-Hydroxyphenyl)-Anthranilic Acid [periplasm] | several | - | - | -
Tolfenamic Acid M5A diffusion extracellular to periplasm | Tolfenamic Acid M5A [extracellular space] <-> Tolfenamic Acid M5A [periplasm] | several | - | - | -
Tolfenamic Acid M5B diffusion extracellular to periplasm | Tolfenamic Acid M5B [extracellular space] <-> Tolfenamic Acid M5B [periplasm] | several | - | - | -
N-(2-Methyl-3-Chloro-5-Hydroxyphenyl)-Anthranilic Acid  diffusion extracellular to periplasm | N-(2-Methyl-3-Chloro-5-Hydroxyphenyl)-Anthranilic Acid [extracellular space] <-> N-(2-Methyl-3-Chloro-5-Hydroxyphenyl)-Anthranilic Acid [periplasm] | several | - | - | -
N-(2-Carboxy-3-Chlorophenyl)-Anthranilic Acid  diffusion extracellular to periplasm | N-(2-Carboxy-3-Chlorophenyl)-Anthranilic Acid [extracellular space] <-> N-(2-Carboxy-3-Chlorophenyl)-Anthranilic Acid [periplasm] | several | - | - | -
N-(2-Methyl-3-Chloro-4-Metoxyphenyl)-Anthranilic Acid  diffusion extracellular to periplasm | N-(2-Methyl-3-Chloro-4-Metoxyphenyl)-Anthranilic Acid [extracellular space] <-> N-(2-Methyl-3-Chloro-4-Metoxyphenyl)-Anthranilic Acid [periplasm] | several | - | - | -
Tolfenamic Acid diffusion extracellular to periplasm | Tolfenamic Acid [extracellular space] <-> Tolfenamic Acid [periplasm] | several | - | - | -
Telmisartan Glucuronide diffusion extracellular to periplasm | Telmisartan Glucuronide [extracellular space] <-> Telmisartan Glucuronide [periplasm] | several | - | - | -
Telmisartan diffusion extracellular to periplasm | Telmisartan [extracellular space] <-> Telmisartan [periplasm] | several | - | - | -
thiomethyl-conjugate-acetaminophen diffusion extracellular to periplasm | thiomethyl-conjugate-acetaminophen [extracellular space] <-> thiomethyl-conjugate-acetaminophen [periplasm] | several | - | - | -
Tn antigen diffusion extracellular to periplasm | Tn antigen [extracellular space] <-> Tn antigen [periplasm] | several | - | - | -
Tolcapone N-Acetyl Amino Glucuronide diffusion extracellular to periplasm | Tolcapone N-Acetyl Amino Glucuronide [extracellular space] <-> Tolcapone N-Acetyl Amino Glucuronide [periplasm] | several | - | - | -
Tolcapone N-Acetyl Amino Metabolite diffusion extracellular to periplasm | Tolcapone N-Acetyl Amino Metabolite [extracellular space] <-> Tolcapone N-Acetyl Amino Metabolite [periplasm] | several | - | - | -
Tolcapone Amine Glucuronide diffusion extracellular to periplasm | Tolcapone Amine Glucuronide [extracellular space] <-> Tolcapone Amine Glucuronide [periplasm] | several | - | - | -
Tolcapone Amine Derivative diffusion extracellular to periplasm | Tolcapone Amine Derivative [extracellular space] <-> Tolcapone Amine Derivative [periplasm] | several | - | - | -
Tolcapone 3-Beta-D-Glucuronide diffusion extracellular to periplasm | Tolcapone 3-Beta-D-Glucuronide [extracellular space] <-> Tolcapone 3-Beta-D-Glucuronide [periplasm] | several | - | - | -
Tolcapone?Ñ?è diffusion extracellular to periplasm | Tolcapone [extracellular space] <-> Tolcapone [periplasm] | several | - | - | -
Tempol Hydroxylamine diffusion extracellular to periplasm | Tempol Hydroxylamine [extracellular space] <-> Tempol Hydroxylamine [periplasm] | several | - | - | -
Tempol 1-O-Glucuronide And 4-O-Glucoside diffusion extracellular to periplasm | Tempol 1-O-Glucuronide And 4-O-Glucoside [extracellular space] <-> Tempol 1-O-Glucuronide And 4-O-Glucoside [periplasm] | several | - | - | -
Tempol 4-O-Glucuronide diffusion extracellular to periplasm | Tempol 4-O-Glucuronide [extracellular space] <-> Tempol 4-O-Glucuronide [periplasm] | several | - | - | -
Tempol 4-O-Glucoside diffusion extracellular to periplasm | Tempol 4-O-Glucoside [extracellular space] <-> Tempol 4-O-Glucoside [periplasm] | several | - | - | -
thiomethyl-sulphoxide-acetaminophen-glucuronide diffusion extracellular to periplasm | thiomethyl-sulphoxide-acetaminophen-glucuronide [extracellular space] <-> thiomethyl-sulphoxide-acetaminophen-glucuronide [periplasm] | several | - | - | -
Tyr-194 of apo-glycogenin protein (primer for glycogen synthesis) diffusion extracellular to periplasm | Tyr-194 of apo-glycogenin protein (primer for glycogen synthesis) [extracellular space] <-> Tyr-194 of apo-glycogenin protein (primer for glycogen synthesis) [periplasm] | several | - | - | -
T antigen (core 1) diffusion extracellular to periplasm | T antigen (core 1) [extracellular space] <-> T antigen (core 1) [periplasm] | several | - | - | -
uracil diffusion extracellular to periplasm | uracil [extracellular space] <-> uracil [periplasm] | several | - | - | -
uracil transport in via proton symport, periplasmatic | H+ [periplasm] + uracil [periplasm] -> H+ [cytosol] + uracil [cytosol] | several | - | - | -
Uridine diffusion extracellular to periplasm | Uridine [extracellular space] <-> Uridine [periplasm] | several | - | - | -
Uridine Transport in via Proton Symport Reversible, periplasmatic | H+ [periplasm] + Uridine [periplasm] <-> H+ [cytosol] + Uridine [cytosol] | several | - | - | -
L-valine diffusion extracellular to periplasm | L-valine [extracellular space] <-> L-valine [periplasm] | several | - | - | -
L-valine reversible transport via proton symport, periplasmatic | H+ [periplasm] + L-valine [periplasm] <-> H+ [cytosol] + L-valine [cytosol] | several | - | - | -
Xanthine diffusion extracellular to periplasm | Xanthine [extracellular space] <-> Xanthine [periplasm] | several | - | - | -
xanthine transport in via proton symport, periplasmatic | H+ [periplasm] + Xanthine [periplasm] -> H+ [cytosol] + Xanthine [cytosol] | several | - | - | -
Xylooligosaccharide, xylotetraose diffusion extracellular to periplasm | Xylooligosaccharide, xylotetraose [extracellular space] <-> Xylooligosaccharide, xylotetraose [periplasm] | several | - | - | -
Xylotetraose transport via ABC system, periplasmatic | ATP [cytosol] + H2O [cytosol] + Xylooligosaccharide, xylotetraose [periplasm] -> ADP [cytosol] + H+ [cytosol] + phosphate [cytosol] + Xylooligosaccharide, xylotetraose [cytosol] | several | - | - | -
aldehydo-D-xylose diffusion extracellular to periplasm | aldehydo-D-xylose [extracellular space] <-> aldehydo-D-xylose [periplasm] | several | - | - | -
D-xylose transport via ABC system, periplasmatic | ATP [cytosol] + H2O [cytosol] + aldehydo-D-xylose [periplasm] -> ADP [cytosol] + H+ [cytosol] + phosphate [cytosol] + aldehydo-D-xylose [cytosol] | several | - | - | -
D-Xylose Reversible Transport, periplasmatic | aldehydo-D-xylose [periplasm] <-> aldehydo-D-xylose [cytosol] | several | - | - | -
Zinc diffusion extracellular to periplasm | Zinc [extracellular space] <-> Zinc [periplasm] | several | - | - | -
zinc transport via ABC system, periplasmatic | ATP [cytosol] + H2O [cytosol] + Zinc [periplasm] -> ADP [cytosol] + H+ [cytosol] + phosphate [cytosol] + Zinc [cytosol] | several | 3.6.3.5 | - | -

Subsystem: Transport, periplasmatic